mono-trans, poly-cis decaprenyl phosphate biosynthesis in an organism or community that the file does not name
Subsystem of Clostridium_sp_M62 (aitorres2/Analysis-of-Metabolic-Interactions-in-a-Synthetic-Consortium-Including-Butyrogenic-Gut-Microbes), a genome-scale metabolic model of an organism or community that the file does not name. It holds 4 reactions and 2 genes.

- Isopentenyldiphosphate <-> DMAPP in the cytosol. Isopentenyl-diphosphate delta3-delta2-isomerase (EC 5.3.3.2), no gene assigned. KEGG R01123; MetaNetX MNXR100796.
- Isopentenyldiphosphate + DMAPP <-> PPi + H+ + Geranyldiphosphate in the cytosol. Dimethylallyl-diphosphate:isopentenyl-diphosphate (EC 2.5.1.1), encoded by contig_36_150670_149795. KEGG R01658; MetaNetX MNXR97512.
- Isopentenyl phosphate <-> DMAP in the cytosol. Isopentenyl phosphate isomerase (EC 5.3.3.2), no gene assigned.
- 7 Isopentenyldiphosphate + (2Z,6E)-Farnesyl diphosphate -> 7 PPi + 9 H+ + (2Z,6Z,10Z,14Z,18Z,22Z,26Z,30Z,34E)-Decaprenyl diphosphate in the cytosol. (2Z,6E)-farnesyl-diphosphate:isopentenyl-diphosphate farnesylcistransferase (adding 7 isopentenyl units) (EC 2.5.1.86), encoded by contig_21_99322_98630.